# C5-Branched dibasic acid metabolism - Escherichia coli UMNK88 (ETEC, porcine)
KEGG pathway eun00660
Organism: Escherichia coli UMNK88 (ETEC, porcine) (Prokaryotes > Bacteria > Enterobacteria > Escherichia)
The steps and any description are KEGG's general ones. This genome's genes are matched to them by orthology.
Class: Metabolism > Carbohydrate metabolism

## Isoleucine biosynthesis, pyruvate => 2-oxobutanoate (module M00535, partly present)
1. Pyruvate => (R)-2-Methylmalate. Reaction R07399. No gene is listed for this step.
2. (R)-2-Methylmalate <=> 2-Methylmaleate. (R)-2-Methylmalate <=> 2-Methylmaleate + H2O (R03896, EC 4.2.1.35). Catalysed by 3-isopropylmalate/(R)-2-methylmalate dehydratase large subunit: leuC (UMNK88_71); 3-isopropylmalate/(R)-2-methylmalate dehydratase small subunit: leuD (UMNK88_70).
3. 2-Methylmaleate <=> D-erythro-3-Methylmalate. 2-Methylmaleate + H2O <=> D-erythro-3-Methylmalate (R03898, EC 4.2.1.35). Catalysed by 3-isopropylmalate/(R)-2-methylmalate dehydratase large subunit: leuC; 3-isopropylmalate/(R)-2-methylmalate dehydratase small subunit: leuD.
4. D-erythro-3-Methylmalate <=> 2-Oxobutanoate. 2-Oxobutanoate + CO2 + NADH + H+ <=> D-erythro-3-Methylmalate + NAD+ (R00994, EC 1.1.1.85). Catalysed by 3-isopropylmalate dehydrogenase: leuB (UMNK88_72).

## Further reactions
  Pyruvate => (S)-2-Acetolactate. (S)-2-Acetolactate + CO2 <=> 2 Pyruvate (R00226, EC 2.2.1.6). Catalysed by acetolactate synthase I/II/III large subunit: ilvB (UMNK88_4480), ilvB (UMNK88_4578), ilvI (UMNK88_76); acetolactate synthase I/III small subunit: ilvN (UMNK88_4479), ilvN (UMNK88_77); acetolactate synthase II small subunit: UMNK88_4579.
  Itaconate <=> Itaconyl-CoA. ATP + Itaconate + CoA <=> ADP + Orthophosphate + Itaconyl-CoA (R02404, EC 6.2.1.5). Catalysed by succinyl-CoA synthetase alpha subunit: sucD (UMNK88_765); succinyl-CoA synthetase beta subunit: sucC (UMNK88_764).

## Compounds on the reference map, across all species
Pyruvate; Acetyl-CoA; L-Glutamate; 2-Oxoglutarate; Acetate; Glyoxylate; Propanoyl-CoA; 2-Oxobutanoate; cis-Aconitate; Itaconate; Itaconyl-CoA; 4-Methylene-L-glutamate; (R)-Acetoin; (3S)-Citramalyl-CoA; 4-Methylene-L-glutamine; Mesaconate; 2-Methylmaleate; trans-Aconitate; (R)-2-Methylmalate; (S)-2-Methylmalate; 2-Hydroxyglutarate; Propanoyl phosphate; L-threo-3-Methylaspartate; (S)-2-Acetolactate; L-erythro-3-Methylmalyl-CoA; 2-Methylfumaryl-CoA; L-threo-3-Methylmalate; Methyloxaloacetate; D-threo-3-Methylmalate; D-erythro-3-Methylmalate; Parapyruvate; 4-Hydroxy-4-methylglutamate; 4-Methylene-2-oxoglutarate; 4-Methyl-L-glutamate; 2-Hydroxyparaconate

## Related pathways
  Glycolysis / Gluconeogenesis; Citrate cycle (TCA cycle); Alanine, aspartate and glutamate metabolism; Valine, leucine and isoleucine biosynthesis; Pyruvate metabolism; Propanoate metabolism; Nicotinate and nicotinamide metabolism
